Transport in Escherichia coli str. K-12 substr. MG1655
Subsystem of eco_Lim_v7 (matthewmoore1/Limonene-Project), a genome-scale metabolic model of Escherichia coli str. K-12 substr. MG1655. It holds 9 reactions and 10 genes.
The model file names no subsystems; reactions are grouped by the subsystem or pathway that their identifiers have in BiGG, VMH, KEGG or MetaCyc, so a group may be only a fragment of its pathway.

1. adenosine transport in via proton symport, reversible (periplasm)
   Adenosine [periplasm] + H+ [periplasm] ⇌ Adenosine [cytoplasm] + H+ [cytoplasm]
   Genes: xapB

2. D-lactate transport via diffusion (extracellular to periplasm)
   D-Lactate [extracellular] ⇌ D-Lactate [periplasm]
   Genes: phoE or ompF or ompN or ompC

3. D-lactate transport via proton symport (periplasm)
   H+ [periplasm] + D-Lactate [periplasm] ⇌ H+ [cytoplasm] + D-Lactate [cytoplasm]
   Genes: lldP or glcA

4. DsbA protein reoxidation reaction (aerobic)
   periplasmic protein disulfide isomerase I (reduced) [periplasm] + Ubiquinone-8 [cytoplasm] → periplasmic protein disulfide isomerase I (oxidized) [periplasm] + Ubiquinol-8 [cytoplasm]
   Genes: dsbA and dsbB

5. DsbA protein reoxidation reaction (anaerobic)
   periplasmic protein disulfide isomerase I (reduced) [periplasm] + Menaquinone 8 [cytoplasm] → periplasmic protein disulfide isomerase I (oxidized) [periplasm] + Menaquinol 8 [cytoplasm]
   Genes: dsbA and dsbB

6. D-glucose transport via diffusion (extracellular to periplasm) irreversible
   D-Glucose [extracellular] → D-Glucose [periplasm]
   Genes: lamB

7. inosine transport in via proton symport, reversible (periplasm)
   H+ [periplasm] + Inosine [periplasm] ⇌ H+ [cytoplasm] + Inosine [cytoplasm]
   Genes: xapB

8. L-lactate transport via diffusion (extracellular to periplasm)
   L-Lactate [extracellular] ⇌ L-Lactate [periplasm]
   Genes: ompF or ompN or ompC or phoE

9. L-lactate reversible transport via proton symport (periplasm)
   H+ [periplasm] + L-Lactate [periplasm] ⇌ H+ [cytoplasm] + L-Lactate [cytoplasm]
   Genes: lldP or glcA